A KEGG organism pathway
Organism: Methanobacterium subterraneum (Prokaryotes > Archaea > Methanobacteriota > Methanobacterium)
Genes are placed on KEGG's reference pathway by orthology. The organism may not use every step.

## Reactions
* Thiosulfate => Sulfate. Thiosulfate + 5 H2O + 8 Ferricytochrome c <=> 2 Sulfate + 8 Ferrocytochrome c + 10 H+ (R10151). Catalysed by S-sulfosulfanyl-L-cysteine sulfohydrolase: BK009_01345.

This pathway is Sulfur cycle - Methanobacterium subterraneum.
KEGG pathway msub01320
Class: Pathway map

Sulfur is one of the six most common chemical elements CHNOPS that constitute living organisms. This map shows a biogeochemical cycle of sulfur compounds and how different microorganisms are responsible for chemical transformations under different environments including atmospheric, hydrospheric and lithospheric environments. Details of chemical reactions and responsible enzymes are shown in map00920 for Sulfur metabolism. Here chemical transformations are represented by KEGG modules, including sulfur reduction from elemental sulfur to hydrogen sulfide by sulfur-reducing bacteria and archaea, sulfide oxidation from hydrogen sulfide to elemental sulfur by sulfur-oxidizing phototrophs, sulfur oxidataion from thiosulfate to sulfate by sulfur-oxidizing chemotrophs, dissimilatory sulfate reduction by sulfate-reducing bacteria and archaea, and assimilatory sulfate reduction by both prokaryotes and eukaryotes excluding animals.
